Methane metabolism in an organism or community that the file does not name
Subsystem of iNovo_vanAB_2022 (GLBRC/iNovo), a genome-scale metabolic model of an organism or community that the file does not name. It holds 3 reactions and 4 genes.
The model file names no subsystems; reactions are grouped by the subsystem or pathway that their identifiers have in BiGG, VMH, KEGG or MetaCyc, so a group may be only a fragment of its pathway.

1. S-formylglutathione hydrolase
   S-Formylglutathione + H2O -> Formate + Glutathione  (cytosol)
   Genes: SARO_RS14815
   KEGG R00527

2. S-hydroxymethylglutathione formaldehyde-lyase
   Glutathione + formaldehyde <-> S-(Hydroxymethyl)glutathione  (cytosol)
   Genes: unknown gene
   KEGG R06982

3. S-hydroxymethylglutathione dehydrogenase
   S-(Hydroxymethyl)glutathione + NAD+ -> S-Formylglutathione + NADH + H+  (cytosol)
   Genes: SARO_RS04375 or SARO_RS04970 or SARO_RS19270
   KEGG R06983

Genes: SARO_RS14815, SARO_RS04375, SARO_RS04970, SARO_RS19270